# Fatty acid metabolism - Tessaracoccus sp. T2.5-30
KEGG pathway tez01212
Organism: Tessaracoccus sp. T2.5-30 (Prokaryotes > Bacteria > Actinomycetota > Tessaracoccus)
The steps and any description are KEGG's general ones. This genome's genes are matched to them by orthology.
Class: Pathway map

Fatty acid biosynthesis, initiation (module M00082, partly present):
1) Acetyl-CoA => Malonyl-CoA. ATP + Acetyl-CoA + HCO3- <=> ADP + Orthophosphate + Malonyl-CoA (R00742, EC 6.4.1.2). Catalysed by acetyl-CoA/propionyl-CoA/long-chain acyl-CoA carboxylase, biotin carboxylase, biotin carboxyl carrier protein: BKM78_03925.
2) Malonyl-CoA => Malonyl-[acyl-carrier protein]. Malonyl-CoA + Acyl-carrier protein <=> CoA + Malonyl-[acyl-carrier protein] (R01626, EC 2.3.1.39). Catalysed by [acyl-carrier-protein] S-malonyltransferase: BKM78_14755.
3) From the substrate of step 1: Acetyl-CoA => Acetyl-[acyl-carrier protein]. Reaction R01624. No gene is listed for this step.
4) Acetyl-[acyl-carrier protein] + Malonyl-[acyl-carrier protein] => Acetoacetyl-[acp]. Acetyl-[acyl-carrier protein] + Malonyl-[acyl-carrier protein] <=> Acetoacetyl-[acp] + CO2 + Acyl-carrier protein (R04355, EC 2.3.1.179). Catalysed by 3-oxoacyl-[acyl-carrier-protein] synthase II: BKM78_14740.
  Alternative to steps 3-4: Acetyl-CoA + Malonyl-[acyl-carrier protein] => Acetoacetyl-[acp]. Acetyl-CoA + Malonyl-[acyl-carrier protein] <=> Acetoacetyl-[acp] + CoA + CO2 (R10707, EC 2.3.1.180). Catalysed by 3-oxoacyl-[acyl-carrier-protein] synthase III: BKM78_14750.

Further reactions:
  Acetoacetyl-[acp] => (3R)-3-Hydroxybutanoyl-[acyl-carrier protein]. (3R)-3-Hydroxybutanoyl-[acyl-carrier protein] + NADP+ <=> Acetoacetyl-[acp] + NADPH + H+ (R04533, EC 1.1.1.100). Catalysed by 3-oxoacyl-[acyl-carrier protein] reductase: BKM78_08770, BKM78_11285, BKM78_13390.
  Butyryl-[acp] + Malonyl-[acyl-carrier protein] => 3-Oxohexanoyl-[acp]. Butyryl-[acp] + Malonyl-[acyl-carrier protein] <=> 3-Oxohexanoyl-[acp] + CO2 + Acyl-carrier protein (R04952, EC 2.3.1.179). Catalysed by 3-oxoacyl-[acyl-carrier-protein] synthase II: BKM78_14740.
  3-Oxohexanoyl-[acp] => (3R)-3-Hydroxyhexanoyl-[acyl-carrier protein]. (3R)-3-Hydroxyhexanoyl-[acyl-carrier protein] + NADP+ <=> 3-Oxohexanoyl-[acp] + NADPH + H+ (R04953, EC 1.1.1.100). Catalysed by 3-oxoacyl-[acyl-carrier protein] reductase: BKM78_08770, BKM78_11285, BKM78_13390.
  Hexanoyl-[acp] + Malonyl-[acyl-carrier protein] => 3-Oxooctanoyl-[acp]. Hexanoyl-[acp] + Malonyl-[acyl-carrier protein] <=> 3-Oxooctanoyl-[acp] + CO2 + Acyl-carrier protein (R04957, EC 2.3.1.179). Catalysed by 3-oxoacyl-[acyl-carrier-protein] synthase II: BKM78_14740.
  3-Oxooctanoyl-[acp] => (3R)-3-Hydroxyoctanoyl-[acyl-carrier protein]. (3R)-3-Hydroxyoctanoyl-[acyl-carrier protein] + NADP+ <=> 3-Oxooctanoyl-[acp] + NADPH + H+ (R04536, EC 1.1.1.100). Catalysed by 3-oxoacyl-[acyl-carrier protein] reductase: BKM78_08770, BKM78_11285, BKM78_13390.
  Octanoyl-[acp] + Malonyl-[acyl-carrier protein] => 3-Oxodecanoyl-[acp]. Octanoyl-[acp] + Malonyl-[acyl-carrier protein] <=> 3-Oxodecanoyl-[acp] + CO2 + Acyl-carrier protein (R04960, EC 2.3.1.179). Catalysed by 3-oxoacyl-[acyl-carrier-protein] synthase II: BKM78_14740.
  3-Oxodecanoyl-[acp] => (3R)-3-Hydroxydecanoyl-[acyl-carrier protein]. (3R)-3-Hydroxydecanoyl-[acyl-carrier protein] + NADP+ <=> 3-Oxodecanoyl-[acp] + NADPH (R04534, EC 1.1.1.100). Catalysed by 3-oxoacyl-[acyl-carrier protein] reductase: BKM78_08770, BKM78_11285, BKM78_13390.
  Decanoyl-[acp] + Malonyl-[acyl-carrier protein] => 3-Oxododecanoyl-[acp]. Decanoyl-[acp] + Malonyl-[acyl-carrier protein] <=> 3-Oxododecanoyl-[acp] + CO2 + Acyl-carrier protein (R04963, EC 2.3.1.179). Catalysed by 3-oxoacyl-[acyl-carrier-protein] synthase II: BKM78_14740.
  3-Oxododecanoyl-[acp] => (3R)-3-Hydroxydodecanoyl-[acyl-carrier protein]. (3R)-3-Hydroxydodecanoyl-[acyl-carrier protein] + NADP+ <=> 3-Oxododecanoyl-[acp] + NADPH + H+ (R04964, EC 1.1.1.100). Catalysed by 3-oxoacyl-[acyl-carrier protein] reductase: BKM78_08770, BKM78_11285, BKM78_13390.
  Dodecanoyl-[acyl-carrier protein] + Malonyl-[acyl-carrier protein] => 3-Oxotetradecanoyl-[acp]. Dodecanoyl-[acyl-carrier protein] + Malonyl-[acyl-carrier protein] <=> 3-Oxotetradecanoyl-[acp] + CO2 + Acyl-carrier protein (R04726, EC 2.3.1.179). Catalysed by 3-oxoacyl-[acyl-carrier-protein] synthase II: BKM78_14740.
  3-Oxotetradecanoyl-[acp] => (3R)-3-Hydroxytetradecanoyl-[acyl-carrier protein]. (3R)-3-Hydroxytetradecanoyl-[acyl-carrier protein] + NADP+ <=> 3-Oxotetradecanoyl-[acp] + NADPH + H+ (R04566, EC 1.1.1.100). Catalysed by 3-oxoacyl-[acyl-carrier protein] reductase: BKM78_08770, BKM78_11285, BKM78_13390.
  Tetradecanoyl-[acp] + Malonyl-[acyl-carrier protein] => 3-Oxohexadecanoyl-[acp]. Tetradecanoyl-[acp] + Malonyl-[acyl-carrier protein] <=> 3-Oxohexadecanoyl-[acp] + CO2 + Acyl-carrier protein (R04968, EC 2.3.1.179). Catalysed by 3-oxoacyl-[acyl-carrier-protein] synthase II: BKM78_14740.
  3-Oxohexadecanoyl-[acp] => (3R)-3-Hydroxypalmitoyl-[acyl-carrier protein]. (3R)-3-Hydroxypalmitoyl-[acyl-carrier protein] + NADP+ <=> 3-Oxohexadecanoyl-[acp] + NADPH + H+ (R04543, EC 1.1.1.100). Catalysed by 3-oxoacyl-[acyl-carrier protein] reductase: BKM78_08770, BKM78_11285, BKM78_13390.
  Palmitoyl-CoA => trans-Hexadec-2-enoyl-CoA. Palmitoyl-CoA + FAD <=> trans-Hexadec-2-enoyl-CoA + FADH2 (R01279, EC 1.3.3.6). Catalysed by acyl-CoA oxidase: BKM78_11270.
  Tetradecanoyl-CoA => trans-Tetradec-2-enoyl-CoA. Tetradecanoyl-CoA + FAD <=> trans-Tetradec-2-enoyl-CoA + FADH2 (R03990, EC 1.3.3.6). Catalysed by acyl-CoA oxidase: BKM78_11270.
  Lauroyl-CoA => 2-trans-Dodecenoyl-CoA. Lauroyl-CoA + FAD <=> 2-trans-Dodecenoyl-CoA + FADH2 (R03857, EC 1.3.3.6). Catalysed by acyl-CoA oxidase: BKM78_11270.
  Decanoyl-CoA => trans-Dec-2-enoyl-CoA. Decanoyl-CoA + FAD <=> trans-Dec-2-enoyl-CoA + FADH2 (R04754, EC 1.3.3.6). Catalysed by acyl-CoA oxidase: BKM78_11270.
  Octanoyl-CoA => trans-Oct-2-enoyl-CoA. Octanoyl-CoA + FAD <=> trans-Oct-2-enoyl-CoA + FADH2 (R03777, EC 1.3.3.6). Catalysed by acyl-CoA oxidase: BKM78_11270.
  Hexanoyl-CoA => trans-Hex-2-enoyl-CoA. Hexanoyl-CoA + FAD <=> trans-Hex-2-enoyl-CoA + FADH2 (R04751, EC 1.3.3.6). Catalysed by acyl-CoA oxidase: BKM78_11270.
  3-Oxohexanoyl-CoA <=> Butanoyl-CoA + Acetyl-CoA. Acetyl-CoA + Butanoyl-CoA <=> CoA + 3-Oxohexanoyl-CoA (R01177, EC 2.3.1.9). Catalysed by acetyl-CoA C-acetyltransferase: BKM78_11280.
  Butanoyl-CoA <=> Crotonoyl-CoA. Butanoyl-CoA + FAD <=> FADH2 + Crotonoyl-CoA (R01175, EC 1.3.3.6). Catalysed by acyl-CoA oxidase: BKM78_11270.
  Acetoacetyl-CoA <=> Acetyl-CoA. 2 Acetyl-CoA <=> CoA + Acetoacetyl-CoA (R00238, EC 2.3.1.9). Catalysed by acetyl-CoA C-acetyltransferase: BKM78_11280.
  (6Z,9Z,12Z,15Z,18Z,21Z)-Tetracosahexaenoyl-CoA => (2E,6Z,9Z,12Z,15Z,18Z,21Z)-Tetracosaheptaenoyl-CoA. (6Z,9Z,12Z,15Z,18Z,21Z)-Tetracosahexaenoyl-CoA + Oxygen <=> (2E,6Z,9Z,12Z,15Z,18Z,21Z)-Tetracosaheptaenoyl-CoA + Hydrogen peroxide (R07934, EC 1.3.3.6). Catalysed by acyl-CoA oxidase: BKM78_11270.
  (6Z,9Z,12Z,15Z,18Z)-Tetracosapentaenoyl-CoA => (2E,6Z,9Z,12Z,15Z,18Z)-Tetracosahexaenoyl-CoA. (6Z,9Z,12Z,15Z,18Z)-Tetracosapentaenoyl-CoA + Oxygen <=> (2E,6Z,9Z,12Z,15Z,18Z)-Tetracosahexaenoyl-CoA + Hydrogen peroxide (R07950, EC 1.3.3.6). Catalysed by acyl-CoA oxidase: BKM78_11270.
  Hexadecanoic acid => Palmitoyl-CoA. ATP + Hexadecanoic acid + CoA <=> AMP + Palmitoyl-CoA + Diphosphate (R01280, EC 6.2.1.3). Catalysed by long-chain-fatty-acid---CoA ligase: BKM78_06695, BKM78_07055.
  Hexadecanoyl-[acp] => 3-Oxostearoyl-[acp]. Hexadecanoyl-[acp] + Malonyl-[acyl-carrier protein] <=> 3-Oxostearoyl-[acp] + Acyl-carrier protein + CO2 (R07762, EC 2.3.1.179). Catalysed by 3-oxoacyl-[acyl-carrier-protein] synthase II: BKM78_14740.
  3-Oxostearoyl-[acp] => (3R)-3-Hydroxyoctadecanoyl-[acyl-carrier protein]. 3-Oxostearoyl-[acp] + NADPH + H+ <=> (3R)-3-Hydroxyoctadecanoyl-[acyl-carrier protein] + NADP+ (R07763, EC 1.1.1.100). Catalysed by 3-oxoacyl-[acyl-carrier protein] reductase: BKM78_08770, BKM78_11285, BKM78_13390.
  Links Stearoyl-CoA and Oleoyl-CoA. Stearoyl-CoA + NADPH + H+ + Oxygen <=> Oleoyl-CoA + NADP+ + 2 H2O (R12048, EC 1.14.19.-). Catalysed by stearoyl-CoA 9-desaturase NADPH oxidoreductase: BKM78_05935.

Modules complete in this genome:
  beta-Oxidation, acyl-CoA synthesis (M00086)
